Biosynthesis of secondary metabolites - Klebsiella pneumoniae subsp. pneumoniae KPNIH10 (part 2 of 3)
KEGG pathway kpc01110
Organism: Klebsiella pneumoniae subsp. pneumoniae KPNIH10 (Prokaryotes > Bacteria > Enterobacteria > Klebsiella)
The steps and any description are KEGG's general ones. This genome's genes are matched to them by orthology.

Leucine biosynthesis, 2-oxoisovalerate => 2-oxoisocaproate (module M00432, complete in this genome):
Step 2: alpha-Isopropylmalate <=> (2R,3S)-3-Isopropylmalate. alpha-Isopropylmalate <=> 2-Isopropylmaleate + H2O (R03968, EC 4.2.1.33). Catalysed by 3-isopropylmalate/(R)-2-methylmalate dehydratase large subunit: KPNIH10_04015; 3-isopropylmalate/(R)-2-methylmalate dehydratase small subunit: leuD (KPNIH10_04010). Then: (2R,3S)-3-Isopropylmalate <=> 2-Isopropylmaleate + H2O (R04001, EC 4.2.1.33). Catalysed by 3-isopropylmalate/(R)-2-methylmalate dehydratase large subunit: KPNIH10_04015; 3-isopropylmalate/(R)-2-methylmalate dehydratase small subunit: leuD.
Step 3: (2R,3S)-3-Isopropylmalate => 4-Methyl-2-oxopentanoate. (2R,3S)-3-Isopropylmalate + NAD+ <=> (2S)-2-Isopropyl-3-oxosuccinate + NADH + H+ (R04426, EC 1.1.1.85). Catalysed by 3-isopropylmalate dehydrogenase: KPNIH10_04020. Then: 4-Methyl-2-oxopentanoate + CO2 <=> (2S)-2-Isopropyl-3-oxosuccinate (R01652). Non-enzymatic.

dTDP-L-Rha biosynthesis, Glc-1P => dTDP-L-Rha (module M00793, complete in this genome):
Step 1: D-Glucose 1-phosphate <=> dTDP-glucose. dTTP + D-Glucose 1-phosphate <=> Diphosphate + dTDP-glucose (R02328, EC 2.7.7.24). Catalysed by glucose-1-phosphate thymidylyltransferase: KPNIH10_00725, KPNIH10_17405.
Step 2: dTDP-glucose <=> dTDP-4-oxo-6-deoxy-D-glucose. dTDP-glucose <=> dTDP-4-oxo-6-deoxy-D-glucose + H2O (R06513, EC 4.2.1.46). Catalysed by dTDP-glucose 4,6-dehydratase: KPNIH10_00720, KPNIH10_17410.
Step 3: dTDP-4-oxo-6-deoxy-D-glucose <=> dTDP-4-dehydro-beta-L-rhamnose (R06514, EC 5.1.3.13). Catalysed by dTDP-4-dehydrorhamnose 3,5-epimerase: KPNIH10_17395.
Step 4: dTDP-4-dehydro-beta-L-rhamnose <=> dTDP-L-rhamnose. dTDP-L-rhamnose + NADP+ <=> dTDP-4-dehydro-beta-L-rhamnose + NADPH + H+ (R02777, EC 1.1.1.133). Catalysed by dTDP-4-dehydrorhamnose reductase: KPNIH10_17400.

Phenylalanine biosynthesis, chorismate => phenylpyruvate => phenylalanine (module M00024, complete in this genome):
Step 1: Chorismate <=> Prephenate (R01715, EC 5.4.99.5). Catalysed by chorismate mutase / prephenate dehydratase: pheA (KPNIH10_19765); chorismate mutase / prephenate dehydrogenase: tyrA (KPNIH10_19775).
Step 2: Prephenate <=> Phenylpyruvate. Prephenate <=> Phenylpyruvate + H2O + CO2 (R01373, EC 4.2.1.51, 4.2.1.91). Catalysed by cyclohexadienyl dehydratase: KPNIH10_20195; chorismate mutase / prephenate dehydratase: pheA.
Step 3: Phenylpyruvate <=> L-Phenylalanine. L-Phenylalanine + 2-Oxoglutarate <=> Phenylpyruvate + L-Glutamate (R00694, EC 2.6.1.1, 2.6.1.57, 2.6.1.9). Catalysed by aspartate aminotransferase: KPNIH10_09210; histidinol-phosphate aminotransferase: KPNIH10_17325; aromatic-amino-acid transaminase: KPNIH10_01490, KPNIH10_11715.

Cysteine biosynthesis, serine => cysteine (module M00021, complete in this genome):
Step 1: L-Serine <=> O-Acetyl-L-serine. L-Serine + Acetyl-CoA <=> O-Acetyl-L-serine + CoA (R00586, EC 2.3.1.30). Catalysed by serine O-acetyltransferase: cysE (KPNIH10_25440).
Step 2: O-Acetyl-L-serine + Hydrogen sulfide <=> L-Cysteine. O-Acetyl-L-serine + Hydrogen sulfide <=> L-Cysteine + Acetate (R00897, EC 2.5.1.47). Catalysed by cysteine synthase: KPNIH10_05765, KPNIH10_18690.

C10-C20 isoprenoid biosynthesis, bacteria (module M00364, complete in this genome):
Step 1: Dimethylallyl diphosphate + Isopentenyl diphosphate <=> Geranyl diphosphate. Dimethylallyl diphosphate + Isopentenyl diphosphate <=> Diphosphate + Geranyl diphosphate (R01658, EC 2.5.1.1). Catalysed by farnesyl diphosphate synthase: KPNIH10_05580.
Step 2: Geranyl diphosphate + Isopentenyl diphosphate <=> trans,trans-Farnesyl diphosphate. Geranyl diphosphate + Isopentenyl diphosphate <=> Diphosphate + trans,trans-Farnesyl diphosphate (R02003, EC 2.5.1.10). Catalysed by farnesyl diphosphate synthase: KPNIH10_05580.
Step 3: trans,trans-Farnesyl diphosphate + Isopentenyl diphosphate <=> Geranylgeranyl diphosphate. Reaction R02061. No gene is listed for this step.

Lysine biosynthesis, DAP aminotransferase pathway, aspartate => lysine (module M00527, partly present):
Step 1: L-Aspartate <=> 4-Phospho-L-aspartate. Reaction R00480 (KPNIH10_01340, thrA, metL), as in step 1 of module M00018.
Step 2: 4-Phospho-L-aspartate <=> L-Aspartate 4-semialdehyde. Reaction R02291 (KPNIH10_13525, KPNIH10_24655), as in step 2 of module M00018.
Step 3: L-Aspartate 4-semialdehyde <=> (2S,4S)-4-Hydroxy-2,3,4,5-tetrahydrodipicolinate. L-Aspartate 4-semialdehyde + Pyruvate <=> (2S,4S)-4-Hydroxy-2,3,4,5-tetrahydrodipicolinate + H2O (R10147, EC 4.3.3.7). Catalysed by 4-hydroxy-tetrahydrodipicolinate synthase: KPNIH10_12735, KPNIH10_16800, KPNIH10_18950.
Step 4: (2S,4S)-4-Hydroxy-2,3,4,5-tetrahydrodipicolinate <=> 2,3,4,5-Tetrahydrodipicolinate. 2,3,4,5-Tetrahydrodipicolinate + NAD+ + H2O <=> (2S,4S)-4-Hydroxy-2,3,4,5-tetrahydrodipicolinate + NADH + H+ (R04198, EC 1.17.1.8). Catalysed by 4-hydroxy-tetrahydrodipicolinate reductase: KPNIH10_03810. Alternatively: 2,3,4,5-Tetrahydrodipicolinate + NADP+ + H2O <=> (2S,4S)-4-Hydroxy-2,3,4,5-tetrahydrodipicolinate + NADPH + H+ (R04199, EC 1.17.1.8). Catalysed by 4-hydroxy-tetrahydrodipicolinate reductase: KPNIH10_03810.
Step 5: 2,3,4,5-Tetrahydrodipicolinate <=> LL-2,6-Diaminoheptanedioate. Reaction R07613. No gene is listed for this step.
Step 6: LL-2,6-Diaminoheptanedioate <=> meso-2,6-Diaminoheptanedioate (R02735, EC 5.1.1.7). Catalysed by diaminopimelate epimerase: dapF (KPNIH10_00825).
Step 7: meso-2,6-Diaminoheptanedioate <=> L-Lysine. meso-2,6-Diaminoheptanedioate <=> L-Lysine + CO2 (R00451, EC 4.1.1.20). Catalysed by diaminopimelate decarboxylase: KPNIH10_21505.

Ornithine-ammonia cycle (module M00978, partly present):
Step 1: Ammonia <=> L-Glutamine. ATP + L-Glutamate + Ammonia <=> ADP + Orthophosphate + L-Glutamine (R00253, EC 6.3.1.2). Catalysed by glutamine synthetase: glnA (KPNIH10_00155).
Step 2: L-Glutamine <=> Carbamoyl phosphate. 2 ATP + L-Glutamine + HCO3- + H2O <=> 2 ADP + Orthophosphate + L-Glutamate + Carbamoyl phosphate (R00575, EC 6.3.5.5). Catalysed by carbamoyl-phosphate synthase large subunit: carB (KPNIH10_03825); carbamoyl-phosphate synthase small subunit: KPNIH10_03820.
Step 3: Carbamoyl phosphate <=> L-Citrulline. Carbamoyl phosphate + L-Ornithine <=> Orthophosphate + L-Citrulline (R01398, EC 2.1.3.3). Catalysed by ornithine carbamoyltransferase: KPNIH10_02615.
Step 4: L-Citrulline <=> N-(L-Arginino)succinate. ATP + L-Citrulline + L-Aspartate <=> AMP + Diphosphate + N-(L-Arginino)succinate (R01954, EC 6.3.4.5). Catalysed by argininosuccinate synthase: KPNIH10_23485.
Step 5: N-(L-Arginino)succinate <=> L-Arginine. N-(L-Arginino)succinate <=> Fumarate + L-Arginine (R01086, EC 4.3.2.1). Catalysed by argininosuccinate lyase: KPNIH10_00520.
Step 6: L-Arginine <=> CO2 + Ammonia. Reaction R13308. No gene is listed for this step.

Trehalose biosynthesis, D-glucose-1P => trehalose (module M00565, partly present):
Step 1: D-Glucose 1-phosphate <=> ADP-glucose. ATP + D-Glucose 1-phosphate <=> Diphosphate + ADP-glucose (R00948, EC 2.7.7.27). Catalysed by glucose-1-phosphate adenylyltransferase: glgC (KPNIH10_24640).
Step 2: ADP-glucose <=> Amylose. ADP-glucose + Amylose <=> ADP + Amylose (R02421, EC 2.4.1.21). Catalysed by starch synthase: glgA (KPNIH10_24635).
Step 3: Amylose <=> Starch (R02110, EC 2.4.1.18). Catalysed by 1,4-alpha-glucan branching enzyme: KPNIH10_24650.
Step 4: Starch <=> Maltodextrin. Reaction R11261. No gene is listed for this step.
Step 5: Maltodextrin <=> 1-alpha-D-[(1->4)-alpha-D-Glucosyl](n-1)-alpha-D-glucopyranoside. Reaction R01824. No gene is listed for this step.
Step 6: 1-alpha-D-[(1->4)-alpha-D-Glucosyl](n-1)-alpha-D-glucopyranoside <=> alpha,alpha-Trehalose. Reaction R11256. No gene is listed for this step.

Further reactions:
* 3-Oxo-OPC8-CoA <=> OPC6-CoA. OPC6-CoA + Acetyl-CoA <=> CoA + 3-Oxo-OPC8-CoA (R07891, EC 2.3.1.16). Catalysed by acetyl-CoA acyltransferase: fadA (KPNIH10_00980), fadI (KPNIH10_18505).
* 3-Oxo-OPC6-CoA <=> OPC4-CoA. OPC4-CoA + Acetyl-CoA <=> CoA + 3-Oxo-OPC6-CoA (R07895, EC 2.3.1.16). Catalysed by acetyl-CoA acyltransferase: fadA, fadI.
* 3-Oxo-OPC4-CoA <=> (+)-7-Isojasmonic acid CoA. (+)-7-Isojasmonic acid CoA + Acetyl-CoA <=> CoA + 3-Oxo-OPC4-CoA (R07899, EC 2.3.1.16). Catalysed by acetyl-CoA acyltransferase: fadA, fadI.
* Acetyl-CoA <=> Acetoacetyl-CoA. 2 Acetyl-CoA <=> CoA + Acetoacetyl-CoA (R00238, EC 2.3.1.16, 2.3.1.9). Catalysed by acetyl-CoA C-acetyltransferase: KPNIH10_13100, KPNIH10_14980, KPNIH10_21590; acetyl-CoA acyltransferase: fadA, fadI.
* trans-Anhydromevalonate 5-phosphate <=> Isopentenyl phosphate. trans-Anhydromevalonate 5-phosphate <=> Isopentenyl phosphate + CO2 (R12895, EC 4.1.1.126). Catalysed by flavin prenyltransferase: KPNIH10_18390, KPNIH10_20785.
* 2-Phosphoglycolate <=> Glycolate. 2-Phosphoglycolate + H2O <=> Glycolate + Orthophosphate (R01334, EC 3.1.3.18). Catalysed by phosphoglycolate phosphatase: KPNIH10_24430.
* Hydrogen peroxide <=> Oxygen. 2 Hydrogen peroxide <=> Oxygen + 2 H2O (R00009, EC 1.11.1.6). Catalysed by catalase: katE (KPNIH10_10580).
* Glyoxylate + L-Glutamate <=> 2-Oxoglutarate + Glycine. Glycine + 2-Oxoglutarate <=> Glyoxylate + L-Glutamate (R00372, EC 2.6.1.-). Catalysed by 2-aminoadipate transaminase: KPNIH10_22630.
* Glycine <=> L-Serine. 5,10-Methylenetetrahydrofolate + Glycine + H2O <=> Tetrahydrofolate + L-Serine (R00945, EC 2.1.2.1). Catalysed by glycine hydroxymethyltransferase: KPNIH10_19540.
* Hydroxypyruvate <=> D-Glycerate. D-Glycerate + NAD+ <=> Hydroxypyruvate + NADH + H+ (R01388, EC 1.1.1.81). Catalysed by glyoxylate/hydroxypyruvate/2-ketogluconate reductase: KPNIH10_25245; glyoxylate/hydroxypyruvate reductase: ghrA (KPNIH10_09665), KPNIH10_20180.
* Hydroxypyruvate <=> D-Glycerate. D-Glycerate + NADP+ <=> Hydroxypyruvate + NADPH + H+ (R01392, EC 1.1.1.79, 1.1.1.81). Catalysed by glyoxylate/hydroxypyruvate/2-ketogluconate reductase: KPNIH10_25245; glyoxylate/hydroxypyruvate reductase: ghrA, KPNIH10_20180.
* Glycine <=> Ammonia. Glycine + Tetrahydrofolate + NAD+ <=> 5,10-Methylenetetrahydrofolate + Ammonia + CO2 + NADH + H+ (R01221, EC 1.4.1.27). Catalysed by glycine cleavage system P protein (glycine dehydrogenase): KPNIH10_21940; dihydrolipoyl dehydrogenase: KPNIH10_04225, KPNIH10_05000; glycine cleavage system T protein (aminomethyltransferase): gcvT (KPNIH10_21950); glycine cleavage system H protein: KPNIH10_21945.
* D-Fructose 6-phosphate <=> D-Mannose 6-phosphate. D-Mannose 6-phosphate <=> D-Fructose 6-phosphate (R00772, EC 5.3.1.8). Catalysed by mannose-6-phosphate isomerase: KPNIH10_12100.
* Anthraniloyl-CoA <=> 2-Methylquinolin-4-ol. Anthraniloyl-CoA + 2 Malonyl-CoA <=> 2-Methylquinolin-4-ol + 3 CO2 + 3 CoA (R12049, EC 2.3.1.-). Catalysed by acyl carrier protein: KPNIH10_09845.
* Indoleglycerol phosphate <=> Indole. Indoleglycerol phosphate <=> Indole + D-Glyceraldehyde 3-phosphate (R02340, EC 4.2.1.20). Catalysed by tryptophan synthase alpha chain: KPNIH10_10695; tryptophan synthase beta chain: KPNIH10_10700.
* L-Methionine <=> S-Adenosyl-L-methionine. Orthophosphate + Diphosphate + S-Adenosyl-L-methionine <=> ATP + L-Methionine + H2O (R00177, EC 2.5.1.6). Catalysed by S-adenosylmethionine synthetase: KPNIH10_22135.
* Prephenate <=> L-Arogenate. Oxaloacetate + L-Arogenate <=> L-Aspartate + Prephenate (R01731, EC 2.6.1.57). Catalysed by aromatic-amino-acid transaminase: KPNIH10_01490, KPNIH10_11715.
* L-Arogenate <=> L-Phenylalanine. L-Arogenate <=> L-Phenylalanine + H2O + CO2 (R00691, EC 4.2.1.51, 4.2.1.91). Catalysed by cyclohexadienyl dehydratase: KPNIH10_20195; chorismate mutase / prephenate dehydratase: pheA.
* 3-Dehydroshikimate <=> 3,4-Dihydroxybenzoate. 3-Dehydroshikimate <=> 3,4-Dihydroxybenzoate + H2O (R01627, EC 4.2.1.118). Catalysed by 3-dehydroshikimate dehydratase: KPNIH10_15365.
* L-Lysine <=> Cadaverine. L-Lysine <=> Cadaverine + CO2 (R00462, EC 4.1.1.18). Catalysed by lysine decarboxylase: KPNIH10_04645, KPNIH10_06580.
* L-Glutamate + L-Cysteine => gamma-L-Glutamyl-L-cysteine. ATP + L-Glutamate + L-Cysteine <=> ADP + Orthophosphate + gamma-L-Glutamyl-L-cysteine (R00894, EC 6.3.2.2). Catalysed by glutamate---cysteine ligase: KPNIH10_20390.
* trans,trans-Farnesyl diphosphate <=> di-trans,poly-cis-Undecaprenyl diphosphate. trans,trans-Farnesyl diphosphate + 8 Isopentenyl diphosphate <=> di-trans,poly-cis-Undecaprenyl diphosphate + 8 Diphosphate (R06447, EC 2.5.1.31). Catalysed by undecaprenyl diphosphate synthase: KPNIH10_04585.
* trans,trans-Farnesyl diphosphate <=> all-trans-Octaprenyl diphosphate. trans,trans-Farnesyl diphosphate + 5 Isopentenyl diphosphate <=> all-trans-Octaprenyl diphosphate + 5 Diphosphate (R09248, EC 2.5.1.90). Catalysed by octaprenyl-diphosphate synthase: KPNIH10_23570.
* Acyl-carrier protein + Malonyl-CoA <=> Malonyl-[acyl-carrier protein]. Malonyl-CoA + Acyl-carrier protein <=> CoA + Malonyl-[acyl-carrier protein] (R01626, EC 2.3.1.39). Catalysed by [acyl-carrier-protein] S-malonyltransferase: KPNIH10_09835.
* Acetyl-CoA <=> Malonyl-CoA. ATP + Acetyl-CoA + HCO3- <=> ADP + Orthophosphate + Malonyl-CoA (R00742, EC 6.4.1.2). Catalysed by acetyl-CoA carboxylase, biotin carboxylase subunit: KPNIH10_23865; acetyl-CoA carboxylase carboxyl transferase subunit alpha: KPNIH10_04640; acetyl-CoA carboxylase carboxyl transferase subunit beta: KPNIH10_18415; acetyl-CoA carboxylase biotin carboxyl carrier protein: KPNIH10_23860.
* Acetate <=> Acetyl-CoA. ATP + Acetate + CoA <=> AMP + Diphosphate + Acetyl-CoA (R00235, EC 6.2.1.1). Catalysed by acetyl-CoA synthetase: KPNIH10_01675.
* Propanoyl-CoA + Acetyl-CoA <=> 2-Methylacetoacetyl-CoA. Propanoyl-CoA + Acetyl-CoA <=> CoA + 2-Methylacetoacetyl-CoA (R00927, EC 2.3.1.16). Catalysed by acetyl-CoA acyltransferase: fadA, fadI.
* cis-beta-D-Glucosyl-2-hydroxycinnamate <=> cis-2-Hydroxycinnamate. cis-beta-D-Glucosyl-2-hydroxycinnamate + H2O <=> cis-2-Hydroxycinnamate + D-Glucose (R04998, EC 3.2.1.21). Catalysed by beta-glucosidase: KPNIH10_17730.
* Acetaldehyde <=> Acetate. Acetaldehyde + NADP+ + H2O <=> Acetate + NADPH + H+ (R00711, EC 1.2.1.-). Catalysed by aldehyde dehydrogenase: KPNIH10_20245.
* Malonyl-CoA <=> Dodecanoyl-[acyl-carrier protein]. Malonyl-CoA + Acetyl-CoA <=> Dodecanoyl-[acyl-carrier protein] (R11671). Catalysed by 3-oxoacyl-[acyl-carrier protein] reductase: KPNIH10_04975, KPNIH10_07260, fabG (KPNIH10_09840), KPNIH10_13105; enoyl-[acyl-carrier protein] reductase I: KPNIH10_10850; [acyl-carrier-protein] S-malonyltransferase: KPNIH10_09835.
* L-Aspartate <=> Oxaloacetate. L-Aspartate + 2-Oxoglutarate <=> Oxaloacetate + L-Glutamate (R00355, EC 2.6.1.1). Catalysed by aspartate aminotransferase: KPNIH10_09210.
* Oxaloacetate <=> Phosphoenolpyruvate. ATP + Oxaloacetate <=> ADP + Phosphoenolpyruvate + CO2 (R00341, EC 4.1.1.49). Catalysed by phosphoenolpyruvate carboxykinase (ATP): KPNIH10_16175, KPNIH10_24515.
* Phosphoenolpyruvate + Glycerone <=> Pyruvate + Glycerone phosphate (R01012, EC 2.7.1.121). Catalysed by phosphoenolpyruvate---glycerone phosphotransferase subunit DhaK: KPNIH10_23045.
* Pyruvate <=> Phosphoenolpyruvate. ATP + Pyruvate + H2O <=> AMP + Phosphoenolpyruvate + Orthophosphate (R00199, EC 2.7.9.2). Catalysed by pyruvate, water dikinase: KPNIH10_15530.
* Pyruvate <=> Phosphoenolpyruvate. ATP + Pyruvate <=> ADP + Phosphoenolpyruvate (R00200, EC 2.7.1.40). Catalysed by pyruvate kinase: KPNIH10_15380, KPNIH10_16615.
* Pyruvate <=> Acetyl-CoA. Pyruvate + CoA + NAD+ <=> Acetyl-CoA + CO2 + NADH + H+ (R00209, EC 1.2.1.104). Catalysed by pyruvate dehydrogenase E1 component: aceE (KPNIH10_04215); dihydrolipoyl dehydrogenase: KPNIH10_04225, KPNIH10_05000; pyruvate dehydrogenase E2 component (dihydrolipoyllysine-residue acetyltransferase): aceF (KPNIH10_04220), KPNIH10_05005.
* Pyruvate <=> Acetyl-CoA. 2 Reduced ferredoxin + Acetyl-CoA + CO2 + 2 H+ <=> 2 Oxidized ferredoxin + Pyruvate + CoA (R01196, EC 1.2.7.1). Catalysed by pyruvate-ferredoxin/flavodoxin oxidoreductase: KPNIH10_11790.
* 4-Coumarate <=> 4-Hydroxystyrene. 4-Coumarate <=> 4-Hydroxystyrene + CO2 (R02952, EC 4.1.1.102). Catalysed by flavin prenyltransferase: KPNIH10_18390, KPNIH10_20785.
* Sinapyl alcohol <=> Syringyl lignin (R03919, EC 1.11.1.21). Catalysed by catalase-peroxidase: KPNIH10_13795.
* Dopamine <=> 3,4-Dihydroxyphenylacetaldehyde. Dopamine + H2O + Oxygen <=> 3,4-Dihydroxyphenylacetaldehyde + Ammonia + Hydrogen peroxide (R04300, EC 1.4.3.21). Catalysed by primary-amine oxidase: tynA (KPNIH10_11850).
* L-Tyrosine <=> 3-(4-Hydroxyphenyl)pyruvate. L-Tyrosine + 2-Oxoglutarate <=> 3-(4-Hydroxyphenyl)pyruvate + L-Glutamate (R00734, EC 2.6.1.1, 2.6.1.57, 2.6.1.9). Catalysed by aspartate aminotransferase: KPNIH10_09210; histidinol-phosphate aminotransferase: KPNIH10_17325; aromatic-amino-acid transaminase: KPNIH10_01490, KPNIH10_11715.
* Coniferyl alcohol <=> Guaiacyl lignin (R02596, EC 1.11.1.21). Catalysed by catalase-peroxidase: KPNIH10_13795.
* 4-Coumaryl alcohol <=> p-Hydroxyphenyl lignin (R04007, EC 1.11.1.21). Catalysed by catalase-peroxidase: KPNIH10_13795.
* Dimethylallyl diphosphate <=> tRNA containing 6-isopentenyladenosine. Dimethylallyl diphosphate + tRNA adenine <=> Diphosphate + tRNA containing 6-isopentenyladenosine (R01122, EC 2.5.1.75). Catalysed by tRNA dimethylallyltransferase: miaA (KPNIH10_02150).
* Dimethylallyl diphosphate <=> 1-Hydroxy-2-methyl-2-butenyl 4-diphosphate. Dimethylallyl diphosphate + 2 Oxidized ferredoxin + H2O <=> 1-Hydroxy-2-methyl-2-butenyl 4-diphosphate + 2 Reduced ferredoxin + 2 H+ (R08210, EC 1.17.7.4). Catalysed by 4-hydroxy-3-methylbut-2-en-1-yl diphosphate reductase: ispH.
* Menaquinone <=> Menaquinol. Menaquinone + H+ + NADH <=> Menaquinol + NAD+ (R02964, EC 1.6.5.2). Catalysed by NAD(P)H dehydrogenase (quinone): KPNIH10_03080; NAD(P)H dehydrogenase (quinone): KPNIH10_09535; NAD(P)H dehydrogenase (quinone): KPNIH10_02330.
* Isochorismate <=> (2S,3S)-2,3-Dihydro-2,3-dihydroxybenzoate. Isochorismate + H2O <=> (2S,3S)-2,3-Dihydro-2,3-dihydroxybenzoate + Pyruvate (R03037, EC 3.3.2.1). Catalysed by bifunctional isochorismate lyase / aryl carrier protein: KPNIH10_07225.
* (2S,3S)-2,3-Dihydro-2,3-dihydroxybenzoate <=> 2,3-Dihydroxybenzoate. (2S,3S)-2,3-Dihydro-2,3-dihydroxybenzoate + NAD+ <=> 2,3-Dihydroxybenzoate + NADH + H+ (R01505, EC 1.3.1.28). Catalysed by 2,3-dihydro-2,3-dihydroxybenzoate dehydrogenase: KPNIH10_07230.
* 2,3-Dihydroxybenzoate <=> Enterochelin. 6 ATP + 3 2,3-Dihydroxybenzoate + 3 L-Serine <=> Enterochelin + 6 AMP + 6 Diphosphate (R07644, EC 6.3.2.14). Catalysed by bifunctional isochorismate lyase / aryl carrier protein: KPNIH10_07225; enterobactin synthetase component D / holo-[acyl-carrier protein] synthase: KPNIH10_07165; 2,3-dihydroxybenzoate---[aryl-carrier protein] ligase: entE (KPNIH10_07220); L-serine---[L-seryl-carrier protein] ligase: entF (KPNIH10_07185).
* Phylloquinol <=> Phylloquinone. Phylloquinone + NADH + H+ <=> Phylloquinol + NAD+ (R03816, EC 1.6.5.2). Catalysed by NAD(P)H dehydrogenase (quinone): KPNIH10_03080; NAD(P)H dehydrogenase (quinone): KPNIH10_09535; NAD(P)H dehydrogenase (quinone): KPNIH10_02330.
* (S)-2-Acetolactate <=> (R)-Acetoin. (S)-2-Acetolactate <=> (R)-Acetoin + CO2 (R02948, EC 4.1.1.5). Catalysed by acetolactate decarboxylase: KPNIH10_15005.
* Diacetyl <=> (S)-Acetoin. Diacetyl + NADH + H+ <=> (S)-Acetoin + NAD+ (R09078, EC 1.1.1.304). Catalysed by meso-butanediol dehydrogenase / (S,S)-butanediol dehydrogenase / diacetyl reductase: KPNIH10_07120, KPNIH10_15015.
* L-Valine <=> 3-Methyl-2-oxobutanoic acid. L-Valine + Pyruvate <=> 3-Methyl-2-oxobutanoic acid + L-Alanine (R01215, EC 2.6.1.66). Catalysed by valine--pyruvate aminotransferase: avtA (KPNIH10_25355); alanine-synthesizing transaminase: KPNIH10_18290.
* 2-Oxoglutarate <=> Succinyl-CoA. 2-Oxoglutarate + CoA + NAD+ <=> Succinyl-CoA + CO2 + NADH + H+ (R08549, EC 1.2.1.105). Catalysed by 2-oxoglutarate dehydrogenase E1 component: KPNIH10_07850; dihydrolipoyl dehydrogenase: KPNIH10_04225, KPNIH10_05000; 2-oxoglutarate dehydrogenase E2 component (dihydrolipoamide succinyltransferase): KPNIH10_07855.
* L-Glutamate <=> 2-Oxoglutarate. 2 L-Glutamate + NADP+ <=> L-Glutamine + 2-Oxoglutarate + NADPH + H+ (R00114, EC 1.4.1.13). Catalysed by glutamate synthase (NADPH) large chain: gltB (KPNIH10_23705); glutamate synthase (NADPH) small chain: KPNIH10_23710.
* L-Glutamate <=> L-Glutamyl 5-phosphate. ATP + L-Glutamate <=> ADP + L-Glutamyl 5-phosphate (R00239, EC 2.7.2.11). Catalysed by glutamate 5-kinase: KPNIH10_05100.
* L-Glutamate <=> N-Acetyl-L-glutamate. Acetyl-CoA + L-Glutamate <=> CoA + N-Acetyl-L-glutamate (R00259, EC 2.3.1.1). Catalysed by amino-acid N-acetyltransferase: KPNIH10_21370.
* N-Acetyl-L-glutamate <=> N-Acetyl-L-glutamate 5-phosphate. ATP + N-Acetyl-L-glutamate <=> ADP + N-Acetyl-L-glutamate 5-phosphate (R02649, EC 2.7.2.8). Catalysed by acetylglutamate kinase: KPNIH10_00515.
* L-Glutamate + L-Aspartate 4-semialdehyde <=> 2-Oxoglutarate + L-2,4-Diaminobutanoate (R06977, EC 2.6.1.76). Catalysed by diaminobutyrate-2-oxoglutarate transaminase: KPNIH10_13700.
* Links L-2,4-Diaminobutanoate and 1,3-Diaminopropane. L-2,4-Diaminobutanoate <=> 1,3-Diaminopropane + CO2 (R07650, EC 4.1.1.86). Catalysed by L-2,4-diaminobutyrate decarboxylase: KPNIH10_13705.
* Uroporphyrinogen I <=> Coproporphyrinogen I. Uroporphyrinogen I <=> Coproporphyrinogen I + 4 CO2 (R04972, EC 4.1.1.37). Catalysed by uroporphyrinogen decarboxylase: hemE.
* Heme <=> Heme O. Heme + H2O + trans,trans-Farnesyl diphosphate <=> Heme O + Diphosphate (R07411, EC 2.5.1.141). Catalysed by heme o synthase: KPNIH10_05665.
* 3-Phospho-D-glycerate <=> 3-Phospho-D-glyceroyl phosphate. ATP + 3-Phospho-D-glycerate <=> ADP + 3-Phospho-D-glyceroyl phosphate (R01512, EC 2.7.2.3). Catalysed by phosphoglycerate kinase: KPNIH10_22020.
* 3-Phospho-D-glycerate <=> 3-Phosphonooxypyruvate. 3-Phospho-D-glycerate + NAD+ <=> 3-Phosphonooxypyruvate + NADH + H+ (R01513, EC 1.1.1.95). Catalysed by D-3-phosphoglycerate dehydrogenase / 2-oxoglutarate reductase: KPNIH10_04970, KPNIH10_07350, KPNIH10_21985.
* L-Serine <=> Pyruvate. L-Serine <=> Pyruvate + Ammonia (R00220, EC 4.3.1.17, 4.3.1.19). Catalysed by L-serine dehydratase: KPNIH10_16415, KPNIH10_20995; threonine dehydratase: KPNIH10_00635, KPNIH10_16225.
* L-Serine <=> O-Phospho-L-serine. O-Phospho-L-serine + H2O <=> L-Serine + Orthophosphate (R00582, EC 3.1.3.3). Catalysed by phosphoserine phosphatase: serB (KPNIH10_03550).
* O-Phospho-L-serine <=> 3-Phosphonooxypyruvate. O-Phospho-L-serine + 2-Oxoglutarate <=> 3-Phosphonooxypyruvate + L-Glutamate (R04173, EC 2.6.1.52). Catalysed by phosphoserine aminotransferase: KPNIH10_09110.
* L-Serine <=> L-Cysteine. L-Serine + Hydrogen sulfide <=> L-Cysteine + H2O (R00891, EC 4.2.1.22). Catalysed by cystathionine beta-synthase: KPNIH10_22595.
* L-Serine <=> L-Cystathionine. L-Serine + L-Homocysteine <=> L-Cystathionine + H2O (R01290, EC 4.2.1.22). Catalysed by cystathionine beta-synthase: KPNIH10_22595.
* L-Cystathionine <=> L-Cysteine. L-Cystathionine + H2O <=> L-Cysteine + Ammonia + 2-Oxobutanoate (R01001, EC 4.4.1.1). Catalysed by cystathionine gamma-lyase: KPNIH10_22600.
* L-Cystathionine <=> L-Homocysteine. L-Cystathionine + H2O <=> L-Homocysteine + Ammonia + Pyruvate (R01286, EC 4.4.1.13). Catalysed by cysteine-S-conjugate beta-lyase: KPNIH10_22690; cysteine-S-conjugate beta-lyase: KPNIH10_12080.
* L-Homocysteine <=> L-Methionine. 5-Methyltetrahydrofolate + L-Homocysteine <=> Tetrahydrofolate + L-Methionine (R00946, EC 2.1.1.13). Catalysed by 5-methyltetrahydrofolate--homocysteine methyltransferase: metH (KPNIH10_01275).
* 2-(2'-Methylthio)ethylmalic acid <=> 3-(2'-Methylthio)ethylmalic acid (R08620, EC 4.2.1.170). Catalysed by 3-isopropylmalate/(R)-2-methylmalate dehydratase large subunit: KPNIH10_04015.
* 2-Oxo-5-methylthiopentanoic acid <=> Homomethionine. 2-Oxo-5-methylthiopentanoic acid + L-Amino acid <=> Homomethionine + 2-Oxo acid (R08622, EC 2.6.1.-). Catalysed by branched-chain amino acid aminotransferase: KPNIH10_00625.
* L-Homocysteine <=> L-Methionine. 5-Methyltetrahydropteroyltri-L-glutamate + L-Homocysteine <=> Tetrahydropteroyltri-L-glutamate + L-Methionine (R04405, EC 2.1.1.14). Catalysed by 5-methyltetrahydropteroyltriglutamate--homocysteine methyltransferase: KPNIH10_00910, KPNIH10_15490.
* L-Homocysteine <=> L-Methionine. S-Methyl-L-methionine + L-Homocysteine <=> 2 L-Methionine (R11063, EC 2.1.1.10). Catalysed by homocysteine S-methyltransferase: KPNIH10_05255.
* D-Glycerate <=> 2-Phospho-D-glycerate. D-Glycerate + ATP <=> 2-Phospho-D-glycerate + ADP (R08572, EC 2.7.1.165). Catalysed by glycerate 2-kinase: KPNIH10_13080, KPNIH10_20940, KPNIH10_23260; glycerate 2-kinase: KPNIH10_10690.
* 2-Phospho-D-glycerate <=> Phosphoenolpyruvate. 2-Phospho-D-glycerate <=> Phosphoenolpyruvate + H2O (R00658, EC 4.2.1.11). Catalysed by enolase 1/2/3: eno (KPNIH10_20910).
* 2-Phospho-D-glycerate <=> 3-Phospho-D-glycerate (R01518, EC 5.4.2.11, 5.4.2.12). Catalysed by 2,3-bisphosphoglycerate-dependent phosphoglycerate mutase: gpmA (KPNIH10_07990); 2,3-bisphosphoglycerate-independent phosphoglycerate mutase: KPNIH10_25465; 2,3-bisphosphoglycerate-dependent phosphoglycerate mutase: KPNIH10_03585.
* Ammonia <=> L-Glutamine. L-Glutamine + H2O <=> L-Glutamate + Ammonia (R00256, EC 3.5.1.2, 6.3.5.5). Catalysed by glutaminase: KPNIH10_12780; carbamoyl-phosphate synthase large subunit: carB; carbamoyl-phosphate synthase small subunit: KPNIH10_03820.
* L-Proline <=> (S)-1-Pyrroline-5-carboxylate. L-Proline + NAD+ <=> (S)-1-Pyrroline-5-carboxylate + NADH + H+ (R01248, EC 1.5.1.2). Catalysed by pyrroline-5-carboxylate reductase: KPNIH10_05350.
* L-Proline <=> (S)-1-Pyrroline-5-carboxylate. L-Proline + NADP+ <=> (S)-1-Pyrroline-5-carboxylate + NADPH + H+ (R01251, EC 1.5.1.2). Catalysed by pyrroline-5-carboxylate reductase: KPNIH10_05350.
* ATP + Glycerol <=> ADP + sn-Glycerol 3-phosphate (R00847, EC 2.7.1.30). Catalysed by glycerol kinase: KPNIH10_07145, glpK (KPNIH10_25740).
* Links Glycerol and Glycerone. Glycerol + NAD+ <=> Glycerone + NADH + H+ (R01034, EC 1.1.1.6). Catalysed by glycerol dehydrogenase: gldA (KPNIH10_00480), gldA (KPNIH10_23035).
* ATP + Glycerone <=> ADP + Glycerone phosphate (R01011, EC 2.7.1.29). Catalysed by glycerone kinase: KPNIH10_23060.
* Phosphatidate <=> CDP-diacylglycerol. CDP-diacylglycerol + H2O <=> CMP + Phosphatidate (R01797, EC 3.6.1.26). Catalysed by CDP-diacylglycerol pyrophosphatase: KPNIH10_25720.
* CDP-diacylglycerol <=> Phosphatidylserine. CDP-diacylglycerol + L-Serine <=> CMP + Phosphatidylserine (R01800, EC 2.7.8.8). Catalysed by CDP-diacylglycerol---serine O-phosphatidyltransferase: pssA (KPNIH10_19705).
* Phosphatidylserine <=> Phosphatidylethanolamine. Phosphatidylserine <=> Phosphatidylethanolamine + CO2 (R02055, EC 4.1.1.65). Catalysed by phosphatidylserine decarboxylase: psd (KPNIH10_02090).
* Phosphatidate <=> CDP-diacylglycerol. CTP + Phosphatidate <=> Diphosphate + CDP-diacylglycerol (R01799, EC 2.7.7.41). Catalysed by phosphatidate cytidylyltransferase: cdsA (KPNIH10_04590).
* Phosphatidate <=> 1-Acyl-sn-glycerol 3-phosphate. Phosphatidate + CoA <=> 1-Acyl-sn-glycerol 3-phosphate + Acyl-CoA (R02241, EC 2.3.1.51). Catalysed by 1-acyl-sn-glycerol-3-phosphate acyltransferase: KPNIH10_22730.
* 1,2-Diacyl-sn-glycerol <=> Phosphatidate. ATP + 1,2-Diacyl-sn-glycerol <=> ADP + Phosphatidate (R02240, EC 2.7.1.107). Catalysed by diacylglycerol kinase (ATP): KPNIH10_01435.
* Phosphatidylcholine <=> (9Z,12Z,15Z)-Octadecatrienoic acid. Phosphatidylcholine + H2O <=> 1-Acyl-sn-glycero-3-phosphocholine + (9Z,12Z,15Z)-Octadecatrienoic acid (R07859, EC 3.1.1.4). Catalysed by phospholipase A1/A2: KPNIH10_00865.
* Phosphatidylcholine <=> (9Z,12Z,15Z)-Octadecatrienoic acid. Phosphatidylcholine + H2O <=> 2-Acyl-sn-glycero-3-phosphocholine + (9Z,12Z,15Z)-Octadecatrienoic acid (R07860, EC 3.1.1.32). Catalysed by phospholipase A1/A2: KPNIH10_00865.
* ADP <=> ATP. ATP + NDP <=> ADP + Nucleoside triphosphate (R00331, EC 2.7.4.6). Catalysed by nucleoside-diphosphate kinase: KPNIH10_19405.
* L-Glutamate 5-semialdehyde <=> L-Glutamyl 5-phosphate. L-Glutamate 5-semialdehyde + Orthophosphate + NADP+ <=> L-Glutamyl 5-phosphate + NADPH + H+ (R03313, EC 1.2.1.41). Catalysed by glutamate-5-semialdehyde dehydrogenase: KPNIH10_05095.
* N-Acetyl-L-glutamate 5-semialdehyde <=> N-Acetyl-L-glutamate 5-phosphate. N-Acetyl-L-glutamate 5-semialdehyde + Orthophosphate + NADP+ <=> N-Acetyl-L-glutamate 5-phosphate + NADPH + H+ (R03443, EC 1.2.1.38). Catalysed by N-acetyl-gamma-glutamyl-phosphate reductase: KPNIH10_00510.
* L-Ornithine <=> Putrescine. L-Ornithine <=> Putrescine + CO2 (R00670, EC 4.1.1.17). Catalysed by ornithine decarboxylase: KPNIH10_22245.
* N-Methylputrescine <=> 1-Methylpyrrolinium. N-Methylputrescine + Oxygen + H+ <=> 1-Methylpyrrolinium + Hydrogen peroxide + Ammonia (R04027, EC 1.4.3.21). Catalysed by primary-amine oxidase: tynA.
* S-Adenosylmethioninamine + Putrescine <=> Spermidine. S-Adenosylmethioninamine + Putrescine <=> 5'-Methylthioadenosine + Spermidine (R01920, EC 2.5.1.16). Catalysed by spermidine synthase: KPNIH10_04260.
* sn-Glycerol 3-phosphate <=> Glycerone phosphate. sn-Glycerol 3-phosphate + NAD+ <=> Glycerone phosphate + NADH + H+ (R00842, EC 1.1.1.94). Catalysed by glycerol-3-phosphate dehydrogenase (NAD(P)+): KPNIH10_25445.
